A KEGG organism pathway
Organism: Pseudomonas asgharzadehiana (Prokaryotes > Bacteria > other Gammaproteobacteria > Pseudomonas) (part 3 of 3)
The steps and any description are KEGG's general ones. This genome's genes are matched to them by orthology.

[Further reactions]
Ethanol <=> Acetaldehyde. Ethanol + NAD+ <=> Acetaldehyde + NADH + H+ (R00754, EC 1.1.1.1). Catalysed by S-(hydroxymethyl)glutathione dehydrogenase / alcohol dehydrogenase: KSS96_07280; alcohol dehydrogenase: yiaY (KSS96_07830).
D-Fructose 1-phosphate <=> Glycerone phosphate. D-Fructose 1-phosphate <=> Glycerone phosphate + D-Glyceraldehyde (R02568, EC 4.1.2.13). Catalysed by fructose-bisphosphate aldolase, class II: fba.
alpha-D-Glucose <=> beta-D-Glucose (R01602, EC 5.1.3.3). Catalysed by aldose 1-epimerase: KSS96_12430, KSS96_18435.
beta-D-Glucose <=> D-Glucono-1,5-lactone. beta-D-Glucose + NAD+ <=> D-Glucono-1,5-lactone + NADH + H+ (R01520, EC 1.1.1.47). Catalysed by glucose 1-dehydrogenase: KSS96_10165.
beta-D-Glucose <=> D-Glucono-1,5-lactone. beta-D-Glucose + NADP+ <=> D-Glucono-1,5-lactone + NADPH + H+ (R01521, EC 1.1.1.47). Catalysed by glucose 1-dehydrogenase: KSS96_10165.
beta-D-Glucose <=> beta-D-Glucose 6-phosphate. ATP + beta-D-Glucose <=> ADP + beta-D-Glucose 6-phosphate (R01600, EC 2.7.1.2). Catalysed by glucokinase: KSS96_23070.
alpha-D-Glucose <=> alpha-D-Glucose 6-phosphate. ATP + alpha-D-Glucose <=> ADP + alpha-D-Glucose 6-phosphate (R01786, EC 2.7.1.2). Catalysed by glucokinase: KSS96_23070.
D-Glucose 1-phosphate <=> alpha-D-Glucose 6-phosphate (R00959, EC 5.4.2.2). Catalysed by phosphoglucomutase: pgm (KSS96_14775); phosphomannomutase / phosphoglucomutase: KSS96_00125.
Butanoyl-CoA <=> Crotonoyl-CoA. Butanoyl-CoA + NAD+ <=> Crotonoyl-CoA + NADH + H+ (R01171, EC 1.3.1.44). Catalysed by enoyl-[acyl-carrier protein] reductase / trans-2-enoyl-CoA reductase (NAD+): KSS96_08620.
Butanoyl-CoA <=> Crotonoyl-CoA. Butanoyl-CoA + FAD <=> FADH2 + Crotonoyl-CoA (R01175, EC 1.3.8.1). Catalysed by butyryl-CoA dehydrogenase: KSS96_15190.
myo-Inositol <=> 2,4,6/3,5-Pentahydroxycyclohexanone. myo-Inositol + NAD+ <=> 2,4,6/3,5-Pentahydroxycyclohexanone + NADH + H+ (R01183, EC 1.1.1.18). Catalysed by myo-inositol 2-dehydrogenase / D-chiro-inositol 1-dehydrogenase: KSS96_12455, KSS96_13040.
2,4,6/3,5-Pentahydroxycyclohexanone <=> 3D-3,5/4-Trihydroxycyclohexane-1,2-dione. 2,4,6/3,5-Pentahydroxycyclohexanone <=> 3D-3,5/4-Trihydroxycyclohexane-1,2-dione + H2O (R02782, EC 4.2.1.44). Catalysed by inosose dehydratase: iolE (KSS96_13020).
3D-3,5/4-Trihydroxycyclohexane-1,2-dione <=> 5-Deoxy-D-glucuronate. 3D-3,5/4-Trihydroxycyclohexane-1,2-dione + H2O <=> 5-Deoxy-D-glucuronate (R08603, EC 3.7.1.22). Catalysed by 3D-(3,5/4)-trihydroxycyclohexane-1,2-dione acylhydrolase (decyclizing): iolD (KSS96_13035).
5-Deoxy-D-glucuronate <=> 2-Deoxy-5-keto-D-gluconic acid (R08503, EC 5.3.1.30). Catalysed by 5-deoxy-glucuronate isomerase: iolB (KSS96_13025).
2-Deoxy-5-keto-D-gluconic acid <=> 2-Deoxy-5-keto-D-gluconic acid 6-phosphate. 2-Deoxy-5-keto-D-gluconic acid + ATP <=> 2-Deoxy-5-keto-D-gluconic acid 6-phosphate + ADP (R05661, EC 2.7.1.92). Catalysed by 5-dehydro-2-deoxygluconokinase: iolC (KSS96_13015).
Pyridoxine <=> Pyridoxal. Pyridoxine + NADP+ <=> Pyridoxal + NADPH + H+ (R01708, EC 1.1.1.65). Catalysed by pyridoxine 4-dehydrogenase: KSS96_14735.
Pyridoxamine <=> Pyridoxal. Pyridoxamine + H2O + Oxygen <=> Pyridoxal + Ammonia + Hydrogen peroxide (R01710, EC 1.4.3.5). Catalysed by pyridoxamine 5'-phosphate oxidase: pdxH (KSS96_07445), pdxH (KSS96_16540).
Pyridoxine <=> Pyridoxal. Pyridoxine + Oxygen <=> Pyridoxal + Hydrogen peroxide (R01711, EC 1.4.3.5). Catalysed by pyridoxamine 5'-phosphate oxidase: pdxH.
L-Homoserine <=> O-Phospho-L-homoserine. ATP + L-Homoserine <=> ADP + O-Phospho-L-homoserine (R01771, EC 2.7.1.39). Catalysed by phosphoserine / homoserine phosphotransferase: thrH; homoserine kinase type II: KSS96_01255.
O-Phospho-L-homoserine <=> L-Threonine. O-Phospho-L-homoserine + H2O <=> L-Threonine + Orthophosphate (R01466, EC 4.2.3.1). Catalysed by threonine synthase: thrC (KSS96_12110), thrC (KSS96_14575), thrC (KSS96_23260).
L-Threonine <=> Glycine. L-Threonine <=> Glycine + Acetaldehyde (R00751, EC 4.1.2.48). Catalysed by threonine aldolase: ltaE (KSS96_22010), KSS96_26435.
L-Homoserine <=> L-Aspartate 4-semialdehyde. L-Homoserine + NAD+ <=> L-Aspartate 4-semialdehyde + NADH + H+ (R01773, EC 1.1.1.3). Catalysed by homoserine dehydrogenase: KSS96_12100, KSS96_14585, KSS96_23265.
L-Homoserine <=> L-Aspartate 4-semialdehyde. L-Homoserine + NADP+ <=> L-Aspartate 4-semialdehyde + NADPH + H+ (R01775, EC 1.1.1.3). Catalysed by homoserine dehydrogenase: KSS96_12100, KSS96_14585, KSS96_23265.
L-Homoserine <=> O-Succinyl-L-homoserine. Succinyl-CoA + L-Homoserine <=> CoA + O-Succinyl-L-homoserine (R01777, EC 2.3.1.46). Catalysed by homoserine O-acetyltransferase/O-succinyltransferase: KSS96_26970.
(S)-Lactaldehyde <=> (S)-Lactate. (S)-Lactaldehyde + NAD+ + H2O <=> (S)-Lactate + NADH + H+ (R01446, EC 1.2.1.22). Catalysed by lactaldehyde dehydrogenase / glycolaldehyde dehydrogenase: aldA.
4-Hydroxyphenylacetate <=> 3,4-Dihydroxyphenylacetate. 4-Hydroxyphenylacetate + Oxygen + NADH + H+ <=> 3,4-Dihydroxyphenylacetate + NAD+ + H2O (R02698, EC 1.14.14.9). Catalysed by 4-hydroxyphenylacetate 3-monooxygenase: KSS96_11875.
N-Succinyl-LL-2,6-diaminoheptanedioate <=> LL-2,6-Diaminoheptanedioate. N-Succinyl-LL-2,6-diaminoheptanedioate + H2O <=> Succinate + LL-2,6-Diaminoheptanedioate (R02734, EC 3.5.1.18). Catalysed by succinyl-diaminopimelate desuccinylase: dapE (KSS96_07100).
LL-2,6-Diaminoheptanedioate <=> meso-2,6-Diaminoheptanedioate (R02735, EC 5.1.1.7). Catalysed by diaminopimelate epimerase: KSS96_10245, dapF (KSS96_17145), dapF (KSS96_27810).
meso-2,6-Diaminoheptanedioate <=> L-Lysine. meso-2,6-Diaminoheptanedioate <=> L-Lysine + CO2 (R00451, EC 4.1.1.20). Catalysed by diaminopimelate decarboxylase: lysA (KSS96_27805).
4-Hydroxy-3-methoxy-benzaldehyde <=> Vanillate. 4-Hydroxy-3-methoxy-benzaldehyde + NAD+ + H2O <=> Vanillate + NADH + H+ (R05699, EC 1.2.1.67). Catalysed by vanillin dehydrogenase: KSS96_11840.
Vanillate <=> 3,4-Dihydroxybenzoate. Vanillate + Oxygen + NADH + H+ <=> 3,4-Dihydroxybenzoate + NAD+ + H2O + Formaldehyde (R05274, EC 1.14.13.82). Catalysed by vanillate monooxygenase: KSS96_11865; vanillate monooxygenase ferredoxin subunit: KSS96_11860.
L-Fuculose 1-phosphate <=> (S)-Lactaldehyde + Glycerone phosphate. L-Fuculose 1-phosphate <=> Glycerone phosphate + (S)-Lactaldehyde (R02262, EC 4.1.2.17). Catalysed by L-fuculose-phosphate aldolase: KSS96_07815.
D-Fructose <=> D-Fructose 1-phosphate. Protein N(pi)-phospho-L-histidine + D-Fructose <=> Protein histidine + D-Fructose 1-phosphate (R03232, EC 2.7.1.202). Catalysed by fructose PTS system EIIBC or EIIC component: KSS96_04855.
2-Carboxy-2,5-dihydro-5-oxofuran-2-acetate <=> 3-Carboxy-cis,cis-muconate (R03307, EC 5.5.1.2). Catalysed by 3-carboxy-cis,cis-muconate cycloisomerase: KSS96_07650.
2-Carboxy-2,5-dihydro-5-oxofuran-2-acetate <=> 2-Oxo-2,3-dihydrofuran-5-acetate. 2-Carboxy-2,5-dihydro-5-oxofuran-2-acetate <=> 2-Oxo-2,3-dihydrofuran-5-acetate + CO2 (R03470, EC 4.1.1.44). Catalysed by 4-carboxymuconolactone decarboxylase: KSS96_05095, pcaC (KSS96_07660), KSS96_09845.
D-Allose 6-phosphate <=> D-Allulose 6-phosphate (R09030, EC 5.3.1.6). Catalysed by ribose 5-phosphate isomerase B: rpiB.
Geranoyl-CoA <=> 3-(4-Methylpent-3-en-1-yl)pent-2-enedioyl-CoA. ATP + Geranoyl-CoA + HCO3- <=> ADP + Orthophosphate + 3-(4-Methylpent-3-en-1-yl)pent-2-enedioyl-CoA (R03494, EC 6.4.1.5). Catalysed by geranyl-CoA carboxylase alpha subunit: KSS96_20315; geranyl-CoA carboxylase beta subunit: atuC (KSS96_20300).
3-(4-Methylpent-3-en-1-yl)pent-2-enedioyl-CoA <=> 3-Hydroxy-3-(4-methylpent-3-en-1-yl)glutaryl-CoA. 3-Hydroxy-3-(4-methylpent-3-en-1-yl)glutaryl-CoA <=> 3-(4-Methylpent-3-en-1-yl)pent-2-enedioyl-CoA + H2O (R03493, EC 4.2.1.57). Catalysed by isohexenylglutaconyl-CoA hydratase: KSS96_20310.
3-Hydroxy-3-(4-methylpent-3-en-1-yl)glutaryl-CoA <=> 7-Methyl-3-oxo-6-octenoyl-CoA. 3-Hydroxy-3-(4-methylpent-3-en-1-yl)glutaryl-CoA <=> 7-Methyl-3-oxo-6-octenoyl-CoA + Acetate (R08090, EC 4.1.3.4). Catalysed by hydroxymethylglutaryl-CoA lyase: KSS96_07850, KSS96_18125.
7-Methyl-3-oxo-6-octenoyl-CoA <=> 5-Methylhex-4-enoyl-CoA + Acetyl-CoA. 7-Methyl-3-oxo-6-octenoyl-CoA + CoA <=> 5-Methylhex-4-enoyl-CoA + Acetyl-CoA (R08091, EC 2.3.1.16). Catalysed by acetyl-CoA acyltransferase: fadA, KSS96_19935.
(2E)-5-Methylhexa-2,4-dienoyl-CoA <=> 3-Hydroxy-5-methylhex-4-enoyl-CoA. (2E)-5-Methylhexa-2,4-dienoyl-CoA + H2O <=> 3-Hydroxy-5-methylhex-4-enoyl-CoA (R08093, EC 4.2.1.17). Catalysed by enoyl-CoA hydratase: KSS96_11070, KSS96_15185; 3-hydroxyacyl-CoA dehydrogenase / enoyl-CoA hydratase / 3-hydroxybutyryl-CoA epimerase: KSS96_21540; 3-hydroxyacyl-CoA dehydrogenase / enoyl-CoA hydratase / 3-hydroxybutyryl-CoA epimerase / enoyl-CoA isomerase: fadB.
3-Hydroxy-5-methylhex-4-enoyl-CoA <=> 5-Methyl-3-oxo-4-hexenoyl-CoA. 3-Hydroxy-5-methylhex-4-enoyl-CoA + NAD+ <=> 5-Methyl-3-oxo-4-hexenoyl-CoA + NADH + H+ (R08094, EC 1.1.1.35). Catalysed by 3-hydroxyacyl-CoA dehydrogenase / enoyl-CoA hydratase / 3-hydroxybutyryl-CoA epimerase: KSS96_21540; 3-hydroxyacyl-CoA dehydrogenase / enoyl-CoA hydratase / 3-hydroxybutyryl-CoA epimerase / enoyl-CoA isomerase: fadB.
5-Methyl-3-oxo-4-hexenoyl-CoA <=> 3-Methylcrotonyl-CoA. 5-Methyl-3-oxo-4-hexenoyl-CoA + CoA <=> 3-Methylcrotonyl-CoA + Acetyl-CoA (R08095, EC 2.3.1.16). Catalysed by acetyl-CoA acyltransferase: fadA, KSS96_19935.
2-Aminoethylphosphonate <=> Phosphonoacetaldehyde. 2-Aminoethylphosphonate + Pyruvate <=> Phosphonoacetaldehyde + L-Alanine (R04152, EC 2.6.1.37). Catalysed by 2-aminoethylphosphonate-pyruvate transaminase: KSS96_18215.
O-Phospho-L-serine <=> 3-Phosphonooxypyruvate. O-Phospho-L-serine + 2-Oxoglutarate <=> 3-Phosphonooxypyruvate + L-Glutamate (R04173, EC 2.6.1.52). Catalysed by phosphoserine aminotransferase: serC (KSS96_08730).
2,3,4,5-Tetrahydrodipicolinate <=> (2S,4S)-4-Hydroxy-2,3,4,5-tetrahydrodipicolinate. 2,3,4,5-Tetrahydrodipicolinate + NAD+ + H2O <=> (2S,4S)-4-Hydroxy-2,3,4,5-tetrahydrodipicolinate + NADH + H+ (R04198, EC 1.17.1.8). Catalysed by 4-hydroxy-tetrahydrodipicolinate reductase: dapB (KSS96_24430).
2,3,4,5-Tetrahydrodipicolinate <=> (2S,4S)-4-Hydroxy-2,3,4,5-tetrahydrodipicolinate. 2,3,4,5-Tetrahydrodipicolinate + NADP+ + H2O <=> (2S,4S)-4-Hydroxy-2,3,4,5-tetrahydrodipicolinate + NADPH + H+ (R04199, EC 1.17.1.8). Catalysed by 4-hydroxy-tetrahydrodipicolinate reductase: dapB.
3-Chloro-cis,cis-muconate <=> Protoanemonin. 3-Chloro-cis,cis-muconate <=> Protoanemonin + Hydrochloric acid + CO2 (R05390, EC 5.5.1.1). Catalysed by muconate cycloisomerase: KSS96_24045.
Protoanemonin <=> cis-Acetylacrylate. Protoanemonin + H2O <=> cis-Acetylacrylate (R05510, EC 3.1.1.45). Catalysed by carboxymethylenebutenolidase: KSS96_13715.
2,3,4,5-Tetrahydrodipicolinate <=> N-Succinyl-2-L-amino-6-oxoheptanedioate. Succinyl-CoA + 2,3,4,5-Tetrahydrodipicolinate + H2O <=> CoA + N-Succinyl-2-L-amino-6-oxoheptanedioate (R04365, EC 2.3.1.117). Catalysed by 2,3,4,5-tetrahydropyridine-2,6-dicarboxylate N-succinyltransferase: dapD (KSS96_07125).
N-Succinyl-LL-2,6-diaminoheptanedioate <=> N-Succinyl-2-L-amino-6-oxoheptanedioate. N-Succinyl-LL-2,6-diaminoheptanedioate + 2-Oxoglutarate <=> N-Succinyl-2-L-amino-6-oxoheptanedioate + L-Glutamate (R04475, EC 2.6.1.17). Catalysed by acetylornithine/N-succinyldiaminopimelate aminotransferase: KSS96_08635, KSS96_26220; N-succinyldiaminopimelate aminotransferase: dapC (KSS96_07145).
cis-4-Carboxymethylenebut-2-en-4-olide <=> 2-Maleylacetate. cis-4-Carboxymethylenebut-2-en-4-olide + H2O <=> 2-Maleylacetate (R03893, EC 3.1.1.45). Catalysed by carboxymethylenebutenolidase: KSS96_13715.
Ethanol <=> Acetaldehyde. Ethanol + 2 Ferricytochrome c <=> 2 Ferrocytochrome c + Acetaldehyde + 2 H+ (R05198, EC 1.1.2.8). Catalysed by alcohol dehydrogenase (cytochrome c): KSS96_18475, exaA (KSS96_18500).
2-Chloroethanol <=> Chloroacetaldehyde. 2-Chloroethanol + 2 Ferricytochrome c <=> Chloroacetaldehyde + 2 Ferrocytochrome c + 2 H+ (R05285, EC 1.1.2.8). Catalysed by alcohol dehydrogenase (cytochrome c): KSS96_18475, exaA.
Chloroacetaldehyde <=> Chloroacetic acid. Chloroacetaldehyde + NAD+ + H2O <=> Chloroacetic acid + NADH + H+ (R05286, EC 1.2.1.3). Catalysed by aldehyde dehydrogenase (NAD+): KSS96_11045, KSS96_11630.
4-Methylmuconolactone <=> 3-Methyl-cis,cis-hexadienedioate (R05300, EC 5.5.1.1). Catalysed by muconate cycloisomerase: KSS96_24045.
trans-3-Chloro-2-propene-1-ol <=> trans-3-Chloroallyl aldehyde. trans-3-Chloro-2-propene-1-ol + NAD+ <=> trans-3-Chloroallyl aldehyde + NADH + H+ (R05233, EC 1.1.1.1). Catalysed by S-(hydroxymethyl)glutathione dehydrogenase / alcohol dehydrogenase: KSS96_07280; alcohol dehydrogenase: yiaY.
trans-3-Chloroallyl aldehyde <=> trans-3-Chloroacrylic acid. trans-3-Chloroallyl aldehyde + H2O <=> trans-3-Chloroacrylic acid + 2 H+ (R05237, EC 1.2.1.3). Catalysed by aldehyde dehydrogenase (NAD+): KSS96_11045, KSS96_11630.
cis-3-Chloro-2-propene-1-ol <=> cis-3-Chloroallyl aldehyde. cis-3-Chloro-2-propene-1-ol + NAD+ <=> cis-3-Chloroallyl aldehyde + NADH + H+ (R05234, EC 1.1.1.1). Catalysed by S-(hydroxymethyl)glutathione dehydrogenase / alcohol dehydrogenase: KSS96_07280; alcohol dehydrogenase: yiaY.
cis-3-Chloroallyl aldehyde <=> cis-3-Chloroacrylic acid. cis-3-Chloroallyl aldehyde + H2O <=> cis-3-Chloroacrylic acid + 2 H+ (R05238, EC 1.2.1.3). Catalysed by aldehyde dehydrogenase (NAD+): KSS96_11045, KSS96_11630.
Phenylacetaldehyde <=> Phenylacetic acid. Phenylacetaldehyde + NAD+ + H2O <=> Phenylacetic acid + NADH + H+ (R02536, EC 1.2.1.39). Catalysed by phenylacetaldehyde dehydrogenase: KSS96_11585, KSS96_11725, KSS96_11870.
Benzoylacetyl-CoA <=> Benzoyl-CoA. Benzoylacetyl-CoA + CoA <=> Benzoyl-CoA + Acetyl-CoA (R05506, EC 2.3.1.16). Catalysed by acetyl-CoA acyltransferase: fadA, KSS96_19935.
3-(3-Hydroxyphenyl)propanoic acid <=> 3-(2,3-Dihydroxyphenyl)propanoate. 3-(3-Hydroxyphenyl)propanoic acid + Oxygen + NADH + H+ <=> 3-(2,3-Dihydroxyphenyl)propanoate + H2O + NAD+ (R06786, EC 1.14.13.127). Catalysed by 3-(3-hydroxy-phenyl)propionate hydroxylase: KSS96_11655.
Phenylpropanoate <=> cis-3-(Carboxy-ethyl)-3,5-cyclo-hexadiene-1,2-diol. Phenylpropanoate + Oxygen + NADH + H+ <=> cis-3-(Carboxy-ethyl)-3,5-cyclo-hexadiene-1,2-diol + NAD+ (R06782, EC 1.14.12.19). Catalysed by 3-phenylpropionate/trans-cinnamate dioxygenase ferredoxin reductase component: KSS96_12510; 3-phenylpropionate/trans-cinnamate dioxygenase ferredoxin component: KSS96_12505.
4-Chlorocatechol <=> 3-Chloro-cis,cis-muconate. 4-Chlorocatechol + Oxygen <=> 3-Chloro-cis,cis-muconate (R04258, EC 1.13.11.1). Catalysed by catechol 1,2-dioxygenase: catA.
cis-2-Chloro-4-carboxymethylenebut-2-en-1,4-olide <=> 2-Chloromaleylacetate. cis-2-Chloro-4-carboxymethylenebut-2-en-1,4-olide + H2O <=> 2-Chloromaleylacetate (R05511, EC 3.1.1.45). Catalysed by carboxymethylenebutenolidase: KSS96_13715.
trans-4-Carboxymethylenebut-2-en-4-olide <=> 2-Maleylacetate. trans-4-Carboxymethylenebut-2-en-4-olide + H2O <=> 2-Maleylacetate (R06838, EC 3.1.1.45). Catalysed by carboxymethylenebutenolidase: KSS96_13715.
Ferulate <=> Feruloyl-CoA. Ferulate + CoA + ATP <=> Feruloyl-CoA + Products of ATP breakdown (R05744, EC 6.2.1.34). Catalysed by trans-feruloyl-CoA synthase: KSS96_11845.
N-Cyclohexylformamide <=> Cyclohexyl isocyanide. N-Cyclohexylformamide <=> Cyclohexyl isocyanide + H2O (R05771, EC 4.2.1.103). Catalysed by cyclohexyl-isocyanide hydratase: KSS96_10145.
(R)-Mandelamide <=> (R)-Mandelate. (R)-Mandelamide + H2O <=> (R)-Mandelate + Ammonia (R05783, EC 3.5.1.86). Catalysed by mandelamide amidase: iaaH (KSS96_11210).
2,5-Dichloro-carboxymethylenebut-2-en-4-olide <=> 2,5-Dichloro-4-oxohex-2-enedioate. 2,5-Dichloro-carboxymethylenebut-2-en-4-olide + H2O <=> 2,5-Dichloro-4-oxohex-2-enedioate (R06835, EC 3.1.1.45). Catalysed by carboxymethylenebutenolidase: KSS96_13715.
1-Hydroxymethylnaphthalene <=> 1-Naphthaldehyde. 1-Hydroxymethylnaphthalene + NAD+ <=> 1-Naphthaldehyde + NADH + H+ (R06917, EC 1.1.1.1). Catalysed by S-(hydroxymethyl)glutathione dehydrogenase / alcohol dehydrogenase: KSS96_07280; alcohol dehydrogenase: yiaY.
(2-Naphthyl)methanol <=> 2-Naphthaldehyde. (2-Naphthyl)methanol + NAD+ <=> 2-Naphthaldehyde + NADH + H+ (R06927, EC 1.1.1.1). Catalysed by S-(hydroxymethyl)glutathione dehydrogenase / alcohol dehydrogenase: KSS96_07280; alcohol dehydrogenase: yiaY.
Phenylacetonitrile <=> 2-Phenylacetamide. Phenylacetonitrile + H2O <=> 2-Phenylacetamide (R07854, EC 4.2.1.84). Catalysed by nitrile hydratase subunit alpha: nthA; nitrile hydratase subunit beta: nthB.
2-Phenylacetamide <=> Phenylacetic acid. 2-Phenylacetamide + H2O <=> Phenylacetic acid + Ammonia (R02540, EC 3.5.1.4). Catalysed by amidase: KSS96_11735, KSS96_12005, KSS96_12075, KSS96_13755.
Phenylacetonitrile <=> Phenylacetic acid. Phenylacetonitrile + 2 H2O <=> Phenylacetic acid + Ammonia (R07855, EC 3.5.5.1). Catalysed by nitrilase: KSS96_16140.
Bromoxynil <=> 3,5-Dibromo-4-hydroxybenzamide. Bromoxynil + H2O <=> 3,5-Dibromo-4-hydroxybenzamide (R07780, EC 4.2.1.84). Catalysed by nitrile hydratase subunit alpha: nthA; nitrile hydratase subunit beta: nthB.
Benzonitrile <=> Benzoate. Benzonitrile + 2 H2O <=> Benzoate + Ammonia (R05591, EC 3.5.5.1). Catalysed by nitrilase: KSS96_16140.
Benzonitrile <=> Benzamide. Benzonitrile + H2O <=> Benzamide (R05596, EC 4.2.1.84). Catalysed by nitrile hydratase subunit alpha: nthA; nitrile hydratase subunit beta: nthB.
Benzamide <=> Benzoate. Benzamide + H2O <=> Benzoate + Ammonia (R05590, EC 3.5.1.4). Catalysed by amidase: KSS96_11735, KSS96_12005, KSS96_12075, KSS96_13755.
Trinitrotoluene <=> 4-Hydroxylamino-2,6-dinitrotoluene. Trinitrotoluene + 2 NADPH + 2 H+ <=> 4-Hydroxylamino-2,6-dinitrotoluene + 2 NADP+ + H2O (R08014, EC 1.-.-.-). Catalysed by N-ethylmaleimide reductase: KSS96_12545.
Trinitrotoluene <=> 4-Hydroxylamino-2,6-dinitrotoluene. Trinitrotoluene + 2 NADH + 2 H+ <=> 4-Hydroxylamino-2,6-dinitrotoluene + 2 NAD+ + H2O (R08017, EC 1.-.-.-). Catalysed by N-ethylmaleimide reductase: KSS96_12545.
Trinitrotoluene <=> 2-Hydroxylamino-4,6-dinitrotoluene. Trinitrotoluene + 2 NADH + 2 H+ <=> 2-Hydroxylamino-4,6-dinitrotoluene + 2 NAD+ + H2O (R08042, EC 1.-.-.-). Catalysed by N-ethylmaleimide reductase: KSS96_12545.
Links (R)-(+)-Citronellal and Citronellate. (R)-(+)-Citronellal + NAD+ + H2O <=> Citronellate + NADH + H+ (R08087, EC 1.2.1.-). Catalysed by citronellol/citronellal dehydrogenase: KSS96_20295.
Citronellate <=> Citronellyl-CoA. Citronellate + CoA + ATP <=> Citronellyl-CoA + AMP + Diphosphate (R08088, EC 6.2.1.-). Catalysed by citronellyl-CoA synthetase: KSS96_20010.
Citronellyl-CoA <=> Geranoyl-CoA. Citronellyl-CoA + Acceptor <=> Geranoyl-CoA + Reduced acceptor (R08089, EC 1.3.99.-). Catalysed by citronellyl-CoA dehydrogenase: atuD (KSS96_20305).
Links (S)-(-)-Citronellal and Citronellate. (S)-(-)-Citronellal + NAD+ + H2O <=> Citronellate + NADH + H+ (R08096, EC 1.2.1.-). Catalysed by citronellol/citronellal dehydrogenase: KSS96_20295.
3-Fluorocatechol <=> 2-Fluoro-cis,cis-muconate. 3-Fluorocatechol + Oxygen <=> 2-Fluoro-cis,cis-muconate (R08114, EC 1.13.11.1). Catalysed by catechol 1,2-dioxygenase: catA.
5-Fluoromuconolactone <=> 2-Maleylacetate. 5-Fluoromuconolactone + H2O <=> 2-Maleylacetate + Hydrofluoric acid (R08120, EC 3.1.1.45). Catalysed by carboxymethylenebutenolidase: KSS96_13715.
4-Fluorocatechol <=> 3-Fluoro-cis,cis-muconate. 4-Fluorocatechol + Oxygen <=> 3-Fluoro-cis,cis-muconate (R08115, EC 1.13.11.1). Catalysed by catechol 1,2-dioxygenase: catA.
3-Fluoro-cis,cis-muconate <=> 4-Fluoromuconolactone (R08116, EC 5.5.1.1). Catalysed by muconate cycloisomerase: KSS96_24045.
4-Fluoromuconolactone <=> 2-Maleylacetate. 4-Fluoromuconolactone + H2O <=> 2-Maleylacetate + Hydrofluoric acid (R08121, EC 3.1.1.45). Catalysed by carboxymethylenebutenolidase: KSS96_13715.
Tetrachlorocatechol <=> Tetrachloro-cis,cis-muconate. Tetrachlorocatechol + Oxygen <=> Tetrachloro-cis,cis-muconate (R09134, EC 1.13.11.1). Catalysed by catechol 1,2-dioxygenase: catA.
2,3,5-Trichlorodienelactone <=> 2,3,5-Trichloromaleylacetate. 2,3,5-Trichlorodienelactone + H2O <=> 2,3,5-Trichloromaleylacetate (R09136, EC 3.1.1.45). Catalysed by carboxymethylenebutenolidase: KSS96_13715.
3-Chloro-2-methyldienelactone <=> 3-Chloro-2-methylmaleylacetate. 3-Chloro-2-methyldienelactone + H2O <=> 3-Chloro-2-methylmaleylacetate (R09220, EC 3.1.1.45). Catalysed by carboxymethylenebutenolidase: KSS96_13715.
2-Chloro-5-methyl-cis-dienelactone <=> 2-Chloro-5-methylmaleylacetate. 2-Chloro-5-methyl-cis-dienelactone + H2O <=> 2-Chloro-5-methylmaleylacetate (R09222, EC 3.1.1.45). Catalysed by carboxymethylenebutenolidase: KSS96_13715.
Ethanol <=> Acetaldehyde. Ethanol + Ubiquinone <=> Acetaldehyde + Ubiquinol (R09479, EC 1.1.5.5). Catalysed by alcohol dehydrogenase (quinone), cytochrome c subunit: KSS96_01135, KSS96_12200.
1D-chiro-Inositol <=> 1-Keto-D-chiro-inositol. 1D-chiro-Inositol + NAD+ <=> 1-Keto-D-chiro-inositol + NADH + H+ (R09951, EC 1.1.1.369). Catalysed by myo-inositol 2-dehydrogenase / D-chiro-inositol 1-dehydrogenase: KSS96_12455, KSS96_13040.
1-Keto-D-chiro-inositol <=> 2,4,6/3,5-Pentahydroxycyclohexanone (R09952, EC 5.3.99.11). Catalysed by 2-keto-myo-inositol isomerase: KSS96_13030.
Links beta-Citronellol and (R)-(+)-Citronellal. beta-Citronellol + NAD+ <=> (R)-(+)-Citronellal + NADH + H+ (R10125, EC 1.1.1.-). Catalysed by citronellol/citronellal dehydrogenase: KSS96_20295.
Links (-)-Citronellol and (S)-(-)-Citronellal. (-)-Citronellol + NAD+ <=> (S)-(-)-Citronellal + NADH + H+ (R10126, EC 1.1.1.-). Catalysed by citronellol/citronellal dehydrogenase: KSS96_20295.
Methanesulfonic acid <=> Sulfite. Methanesulfonic acid + Reduced FMN + Oxygen <=> FMN + Sulfite + H2O + Formaldehyde (R10206, EC 1.14.14.34, 1.14.14.5). Catalysed by FMN reductase: msuE (KSS96_10040), ssuE (KSS96_27380); alkanesulfonate monooxygenase: ssuD (KSS96_10035), KSS96_16955, ssuD (KSS96_27370).
4-Hydroxy-3-methylbenzaldehyde <=> 4-Hydroxy-3-methylbenzoate. 4-Hydroxy-3-methylbenzaldehyde + NADP+ + H2O <=> 4-Hydroxy-3-methylbenzoate + NADPH + H+ (R11195, EC 1.2.1.96). Catalysed by 4-hydroxybenzaldehyde dehydrogenase (NADP+): KSS96_11230.
3,24-Dioxocholest-4-en-26-oyl-CoA <=> 3-Oxochol-4-en-24-oyl-CoA. 3,24-Dioxocholest-4-en-26-oyl-CoA + CoA <=> 3-Oxochol-4-en-24-oyl-CoA + Propanoyl-CoA (R13467, EC 2.3.1.16). Catalysed by acetyl-CoA acyltransferase: fadA, KSS96_19935.
3,22-Dioxochol-4-en-24-oyl-CoA <=> 3-Oxopregnene-20-carboxyl-CoA. 3,22-Dioxochol-4-en-24-oyl-CoA + CoA <=> 3-Oxopregnene-20-carboxyl-CoA + Acetyl-CoA (R13471, EC 2.3.1.16). Catalysed by acetyl-CoA acyltransferase: fadA, KSS96_19935.
3-[(3aS,4S,5R,7aS)-5-Hydroxy-7a-methyl-1-oxooctahydro-1H-inden-4-yl]-3-oxopropanoyl-CoA <=> (3aS,4S,5R,7aS)-5-Hydroxy-7a-methyl-1-oxooctahydro-1H-indene-4-carboxyl-CoA + Acetyl-CoA. 3-[(3aS,4S,5R,7aS)-5-Hydroxy-7a-methyl-1-oxooctahydro-1H-inden-4-yl]-3-oxopropanoyl-CoA + CoA <=> (3aS,4S,5R,7aS)-5-Hydroxy-7a-methyl-1-oxooctahydro-1H-indene-4-carboxyl-CoA + Acetyl-CoA (R13479, EC 2.3.1.16). Catalysed by acetyl-CoA acyltransferase: fadA, KSS96_19935.
9-Carboxy-6-methyl-3,7-dioxononanoyl-CoA <=> 7-Carboxy-4-methyl-5-oxoheptanoyl-CoA. 9-Carboxy-6-methyl-3,7-dioxononanoyl-CoA + CoA <=> 7-Carboxy-4-methyl-5-oxoheptanoyl-CoA + Acetyl-CoA (R13483, EC 2.3.1.16). Catalysed by acetyl-CoA acyltransferase: fadA, KSS96_19935.
Guanidine <=> Carboxyguanidine. ATP + Guanidine + HCO3- <=> ADP + Orthophosphate + Carboxyguanidine (R13626, EC 6.3.4.26). Catalysed by urea/guanidine carboxylase: KSS96_22240.

[Other genes on the map]
fdx (KSS96_23525): ISC system 2Fe-2S type ferredoxin [K04755]
sfnG (KSS96_16045): dimethyl sulfone monooxygenase SfnG [K17228; EC 1.14.14.35]
KSS96_11835: p-hydroxycinnamoyl CoA hydratase/lyase [K18383; EC 4.1.2.61]

The pathway described above: Microbial metabolism in diverse environments - Pseudomonas asgharzadehiana
KEGG pathway pasg01120

[Modules complete in this genome]
Pentose phosphate pathway (Pentose phosphate cycle) (M00004)
Pentose phosphate pathway, oxidative phase, glucose-6P => ribulose-5P (M00006)
Pentose phosphate pathway, non-oxidative phase, fructose-6P => ribose-5P (M00007)
Entner-Doudoroff pathway, glucose-6P => glyceraldehyde-3P + pyruvate (M00008)
Assimilatory sulfate reduction, sulfate => H2S (M00176)
Homoprotocatechuate degradation, homoprotocatechuate => 2-oxohept-3-enedioate (M00533)
Dissimilatory nitrate reduction, nitrate => ammonia (M00530)
Anthranilate degradation, anthranilate => catechol (M00637)
Catechol ortho-cleavage, catechol => 3-oxoadipate (M00568)
Lysine degradation, bacteria, L-lysine => glutarate => succinate/acetyl-CoA (M00957)
Methylcitrate cycle (M00982)
